A KEGG organism pathway
Organism: Helicobacter pylori 51 (Prokaryotes > Bacteria > Campylobacterota > Helicobacter)
Genes are placed on KEGG's reference pathway by orthology. The organism may not use every step.

## Genes
recJ (KHP_0337): single-stranded-DNA-specific exonuclease [K07462; EC 3.1.-.-]
ssb (KHP_1141): DNA helix-destabilizing protein [K03111]
recR (KHP_0863): recombinational DNA repair protein [K06187]
recA (KHP_0152): recombinase [K03553]
ruvA (KHP_0829): Holliday junction DNA helicase [K03550]
ruvB (KHP_0376): Holliday junction DNA helicase [K03551; EC 5.6.2.4]
ruvC (KHP_0455): Holliday junction endodeoxyribonuclease [K01159; EC 3.1.21.10]
recG (KHP_1375): ATP-dependent DNA helicase [K03655; EC 5.6.2.4]
dnaE (KHP_1311): DNA polymerase III alpha subunit [K02337; EC 2.7.7.7]
dnaN (KHP_0816): DNA polymerase III beta subunit [K02338; EC 2.7.7.7]
dnaX (KHP_0608): gamma and tau subunits of the DNA polymerase III holoenzyme [K02343; EC 2.7.7.7]
holA (KHP_1143): delta subunit of the DNA polymerase III holoenzyme [K02340; EC 2.7.7.7]
holB (KHP_1127): delta prime subunit of the DNA polymerase III holoenzyme [K02341; EC 2.7.7.7]
dnaQ (KHP_1400): DNA polymerase III epsilon subunit [K02342; EC 2.7.7.7]
priA (KHP_0969): primosomal protein replication factor [K04066; EC 5.6.2.4]

The pathway described above: Homologous recombination - Helicobacter pylori 51
KEGG pathway hpd03440
Class: Genetic Information Processing > Replication and repair
